Cardiolipin Biosynthesis CL(12:0/14:1(9Z)/15:1(11Z)/27:1(11Z)) (SMP0005829, PW006627)

Organism: Saccharomyces cerevisiae
Category: Metabolite Pathway / Metabolic

Description
The biosynthesis of cardiolipin (CL) begins in the endoplasmic reticulum. Glycerone phosphate interacts with an NADPH resulting in the release of NADP and glycerol 3-phosphate. Glycerol 3-phosphate reacts with glycerol-3-phosphate O-acyltransferase resulting in the release of 1-acyl-sn-glycerol 3-phosphate (lysophosphatidic acid or LysoPA). The resulting compound reacts with an acyl-CoA via lysophosphatidate acyltransferase, resulting in the release of a phosphatidic acid (PA or 1,2-diacyl-sn-glycerol 3-phosphate). Phosphatidic acid is transported to the mitochondrial outer membrane. Once in, it gets transported into the mitochondrial inner membrane. The phosphatidic acid reacts with cytidine triphosphate through a phosphatidate cytidyltransferase resulting in the release of a CDP-diacylglycerol (CDP-DG). The resulting compound reacts with a glycerol 3-phosphate through a CDP-diacylglycerol-glycerol-3-phosphate 3-phosphatidyltransferase resulting in the release of cytidine monophosphate and phosphatidylglycerophosphate (PGP). PGP reacts with phosphatidylglycerophosphatase GEP4 resulting in the release of phosphatidylglycerol (PG). PG reacts with a CDP-DG through a cardiolipin synthase resulting in the release of CL and cytidine monophosphate. Cardiolipin remodelling begins with the removal of an acyl chain to form 1-monolysocardiolipin (1-MLCL) via the lipase Cld1p. This is followed by the enzyme Taz1p transferring an acyl chain from a phospholipid (e.g. phosphatidylcholine) to reform cardiolipin.

Steps
1. Hydrogen Ion + Glycerone phosphate + NADPH => NADP + Glycerol 3-phosphate
2. (2E)-Hexadecenoyl-CoA + Glycerol 3-phosphate => Coenzyme A + 1-palmitoylglycerol 3-phosphate; catalysed by Glycerol-3-phosphate O-acyltransferase (GPT2, SCT1)
3. Palmityl-CoA + 1-palmitoylglycerol 3-phosphate => Coenzyme A + PA(12:0/14:1(9Z)); catalysed by oleoyl-CoA: lysophosphatidate acyltransferase (LOA1, ALE1, TGL4, SLC1, TGL5)
4. Transport: PA(12:0/14:1(9Z)) [Mitochondrial Outer Membrane] => PA(12:0/14:1(9Z)) [Inner Membrane]; transporter: Ups1/Mdm35p heterodimer (UPS1, MDM35)
5. Transport: PA(12:0/14:1(9Z)) [Endoplasmic Reticulum] => PA(12:0/14:1(9Z)) [Mitochondrial Outer Membrane]; transporter: ERMES COMPLEX (MMM1, MDM12, MDM10, MDM34)
6. PA(12:0/14:1(9Z)) + Cytidine triphosphate + Hydrogen Ion => CDP-DG(12:0/14:1(9Z)) + Pyrophosphate; catalysed by Phosphatidate cytidylyltransferase (CDS1, TAM41); EC 2.7.7.41
7. CDP-DG(12:0/14:1(9Z)) + Glycerol 3-phosphate => Cytidine monophosphate + PGP(16:0/16:0) + Hydrogen Ion; catalysed by CDP-diacylglycerol--glycerol-3-phosphate 3-phosphatidyltransferase (PGS1); EC 2.7.8.5
8. Water + PGP(16:0/16:0) => PG(16:0/16:0) + Phosphate; catalysed by Phosphatidylglycerophosphatase GEP4, mitochondrial (GEP4); EC 3.1.3.27
9. PG(16:0/16:0) + CDP-DG(15:1(11Z)/27:1(11Z)) => Cytidine monophosphate + Hydrogen Ion + CL(12:0/14:1(9Z)/15:1(11Z)/27:1(11Z)); catalysed by Cardiolipin synthase (CMP-forming) (CRD1); EC 2.7.8.41
10. CL(12:0/14:1(9Z)/15:1(11Z)/27:1(11Z)) => CL(12:0/14:1(9Z)/15:1(11Z)/27:1(11Z)) (the change is not specified)
11. CL(12:0/14:1(9Z)/15:1(11Z)/27:1(11Z)) => 1-MLCL(0:0/16:0/16:0/16:0); catalysed by lipase Cldp1 (CENPK1137D_3078)
12. 1-MLCL(0:0/16:0/16:0/16:0) => 2-MLCL(16:0/16:0/16:0/0:0)
13. 2-MLCL(16:0/16:0/16:0/0:0) => 2-MLCL(16:0/16:0/16:0/0:0) (the change is not specified)
14. 2-MLCL(16:0/16:0/16:0/0:0) => CL(12:0/14:1(9Z)/15:1(11Z)/27:1(11Z)); catalysed by transacylase Taz1p (CENPK1137D_1833)

Proteins
Glycerol-3-phosphate O-acyltransferase 2 (GPT2, P36148); Glycerol-3-phosphate O-acyltransferase 1 (SCT1, P32784); acyl-CoA:lyso-phospholipid acyltransferase (ALE1, Q08548); Probable 1-acyl-sn-glycerol-3-phosphate acyltransferase (SLC1, P33333); Lipase 4 (TGL4, P36165); Lysophosphatidic acid:oleoyl-CoA acyltransferase 1 (LOA1, Q06508); Lipase 5 (TGL5, Q12043); CDP-diacylglycerol--glycerol-3-phosphate 3-phosphatidyltransferase (PGS1, P25578); Phosphatidate cytidylyltransferase, mitochondrial (TAM41, P53230); Phosphatidylglycerophosphatase GEP4, mitochondrial (GEP4, P38812); Protein UPS1, mitochondrial (UPS1, Q05776); Mitochondrial distribution and morphology protein 34 (MDM34, P53083); Phosphatidate cytidylyltransferase (CDS1, P38221); Mitochondrial distribution and morphology protein 35 (MDM35, O60200); Maintenance of mitochondrial morphology protein 1 (MMM1, P41800); Mitochondrial distribution and morphology protein 10 (MDM10, P18409); Mitochondrial distribution and morphology protein 12 (MDM12, Q92328); Cardiolipin synthase (CMP-forming) (CRD1, Q07560); lipase Cldp1 (CENPK1137D_3078, N1P9W4); transacylase Taz1p (CENPK1137D_1833, N1NWI7)

Metabolites
(2E)-Hexadecenoyl-CoA; 1-MLCL(0:0/16:0/16:0/16:0); 1-palmitoylglycerol 3-phosphate; 2-MLCL(16:0/16:0/16:0/0:0); CDP-DG(12:0/14:1(9Z)); CDP-DG(15:1(11Z)/27:1(11Z)); CL(12:0/14:1(9Z)/15:1(11Z)/27:1(11Z)); Coenzyme A; Cytidine monophosphate; Cytidine triphosphate; Glycerol 3-phosphate; Glycerone phosphate; Hydrogen Ion; NADP; NADPH; PA(12:0/14:1(9Z)); PG(16:0/16:0); PGP(16:0/16:0); Palmityl-CoA; Phosphate; Pyrophosphate; Water

References
PMID 8196651, PMID 7961476, PMID 15210723, PMID 7476212, PMID 8789261, PMID 9169874, PMID 11544256, PMID 8196765, PMID 24374639, PMID 7608137, PMID 1332308, PMID 8972579, PMID 8203164